A KEGG organism pathway
Organism: Escherichia coli B REL606 (Prokaryotes > Bacteria > Enterobacteria > Escherichia)
The steps and any description are KEGG's general ones. This genome's genes are matched to them by orthology.

## Reaction sequence 1
1. ADP => dADP. dADP + Thioredoxin disulfide + H2O <=> Thioredoxin + ADP (R02017, EC 1.17.4.1). Catalysed by ribonucleoside-diphosphate reductase alpha chain: nrdA (ECB_02160), nrdE (ECB_02531); ribonucleoside-diphosphate reductase beta chain: nrdB (ECB_02161), nrdF (ECB_02532).
2. dADP <=> dATP. ATP + dADP <=> ADP + dATP (R01137, EC 2.7.4.6). Catalysed by nucleoside-diphosphate kinase: ndk (ECB_02410).
3. New starting compound: GDP => dGDP. dGDP + Thioredoxin disulfide + H2O <=> GDP + Thioredoxin (R02019, EC 1.17.4.1). Catalysed by ribonucleoside-diphosphate reductase alpha chain: nrdA, nrdE; ribonucleoside-diphosphate reductase beta chain: nrdB, nrdF.
4. dGDP <=> dGTP. ATP + dGDP <=> ADP + dGTP (R01857, EC 2.7.4.6). Catalysed by nucleoside-diphosphate kinase: ndk.
5. New starting compound: CDP => dCDP. dCDP + Thioredoxin disulfide + H2O <=> Thioredoxin + CDP (R02024, EC 1.17.4.1). Catalysed by ribonucleoside-diphosphate reductase alpha chain: nrdA, nrdE; ribonucleoside-diphosphate reductase beta chain: nrdB, nrdF.
6. dCDP <=> dCTP. ATP + dCDP <=> ADP + dCTP (R02326, EC 2.7.4.6). Catalysed by nucleoside-diphosphate kinase: ndk.
7. New starting compound: UDP <=> dUDP. dUDP + Thioredoxin disulfide + H2O <=> Thioredoxin + UDP (R02018, EC 1.17.4.1). Catalysed by ribonucleoside-diphosphate reductase alpha chain: nrdA, nrdE; ribonucleoside-diphosphate reductase beta chain: nrdB, nrdF.
8. dUDP <=> dUTP. ATP + dUDP <=> ADP + dUTP (R02331, EC 2.7.4.6). Catalysed by nucleoside-diphosphate kinase: ndk.

## Reaction sequence 2
1. UDP <=> dUDP. Reaction R02018 (nrdA, nrdE, nrdB, nrdF), as in step 7 of reaction sequence 1.
2. dUDP <=> dUTP. Reaction R02331 (ndk), as in step 8 of reaction sequence 1.
3. dUTP => dUMP. dUTP + H2O <=> dUMP + Diphosphate (R02100, EC 3.6.1.23). Catalysed by dUTP diphosphatase: dut (ECB_03497).
4. dUMP => dTMP. dUMP + 5,10-Methylenetetrahydrofolate <=> Dihydrofolate + dTMP (R02101, EC 2.1.1.45). Catalysed by thymidylate synthase: thyA (ECB_02675).
5. dTMP => dTDP. ATP + dTMP <=> ADP + dTDP (R02094, EC 2.7.4.9). Catalysed by dTMP kinase: tmk (ECB_01094).
6. dTDP <=> dTTP. ATP + dTDP <=> ADP + dTTP (R02093, EC 2.7.4.6). Catalysed by nucleoside-diphosphate kinase: ndk.

## Reaction sequence 3
1. IMP => Xanthosine 5'-phosphate. IMP + NAD+ + H2O <=> Xanthosine 5'-phosphate + NADH + H+ (R01130, EC 1.1.1.205). Catalysed by IMP dehydrogenase: guaB (ECB_02400).
2. Xanthosine 5'-phosphate => GMP. ATP + Xanthosine 5'-phosphate + Ammonia <=> AMP + Diphosphate + GMP (R01230, EC 6.3.5.2). Catalysed by GMP synthase (glutamine-hydrolysing): guaA (ECB_02399). Alternatively: ATP + Xanthosine 5'-phosphate + L-Glutamine + H2O <=> AMP + Diphosphate + GMP + L-Glutamate (R01231, EC 6.3.5.2). Catalysed by GMP synthase (glutamine-hydrolysing): guaA.
3. GMP <=> GDP. ATP + GMP <=> ADP + GDP (R00332, EC 2.7.4.8). Catalysed by guanylate kinase: gmk (ECB_03505).
4. GDP <=> GTP. ATP + GDP <=> ADP + GTP (R00330, EC 2.7.4.6). Catalysed by nucleoside-diphosphate kinase: ndk.

## Reaction sequence 4
1. UMP <=> UDP. ATP + UMP <=> ADP + UDP (R00158, EC 2.7.4.22). Catalysed by uridylate kinase: pyrH (ECB_00169).
2. UDP <=> UTP. ATP + UDP <=> ADP + UTP (R00156, EC 2.7.4.6). Catalysed by nucleoside-diphosphate kinase: ndk.
3. UTP => CTP. ATP + UTP + Ammonia <=> ADP + Orthophosphate + CTP (R00571, EC 6.3.4.2). Catalysed by CTP synthase: pyrG (ECB_02625). Alternatively: ATP + UTP + L-Glutamine + H2O <=> ADP + Orthophosphate + CTP + L-Glutamate (R00573, EC 6.3.4.2). Catalysed by CTP synthase: pyrG.
4. CTP <=> CDP. ATP + CDP <=> ADP + CTP (R00570, EC 2.7.4.6). Catalysed by nucleoside-diphosphate kinase: ndk.

## Reaction sequence 5 (genes listed for only part of it)
1. AMP => IMP. Reaction R00181. No gene is listed for this step.
2. IMP => Inosine. IMP + H2O <=> Inosine + Orthophosphate (R01126, EC 3.1.3.5, 3.1.3.-). Catalysed by 5'-nucleotidase: nagD (ECB_00632); 5'/3'-nucleotidase: surE (ECB_02594); 5'-nucleotidase / UDP-sugar diphosphatase: ushA (ECB_00431); GMP/IMP 5'-nucleotidase: yrfG (ECB_03251).
3. From the substrate of step 1: AMP => Adenosine. AMP + H2O <=> Adenosine + Orthophosphate (R00183, EC 3.1.3.5). Catalysed by 5'-nucleotidase: nagD; 5'/3'-nucleotidase: surE; 5'-nucleotidase / UDP-sugar diphosphatase: ushA.
4. Adenosine => Inosine. Adenosine + H2O <=> Inosine + Ammonia (R01560, EC 3.5.4.4). Catalysed by adenosine deaminase: add (ECB_01592); purine-nucleoside/S-methyl-5'-thioadenosine phosphorylase / adenosine deaminase: yfiH (ECB_02483).
5. Inosine <=> Hypoxanthine. Inosine + Orthophosphate <=> Hypoxanthine + alpha-D-Ribose 1-phosphate (R01863, EC 2.4.2.1). Catalysed by purine-nucleoside phosphorylase: deoD (ECB_04260); purine-nucleoside/S-methyl-5'-thioadenosine phosphorylase / adenosine deaminase: yfiH; purine/pyrimidine-nucleoside phosphorylase: yaiE (ECB_00338).
6. Hypoxanthine => Xanthine. Hypoxanthine + NAD+ + H2O <=> Xanthine + NADH + H+ (R01768, EC 1.17.1.4). Catalysed by xanthine dehydrogenase molybdenum-binding subunit: xdhA (ECB_02699); xanthine dehydrogenase YagR molybdenum-binding subunit: yagR (ECB_00243); xanthine dehydrogenase YagS FAD-binding subunit: yagS (ECB_00244); xanthine dehydrogenase FAD-binding subunit: xdhB (ECB_02700); xanthine dehydrogenase iron-sulfur-binding subunit: xdhC (ECB_02701); xanthine dehydrogenase YagT iron-sulfur-binding subunit: yagT (ECB_00245).
7. Xanthine => Urate. Xanthine + NAD+ + H2O <=> Urate + NADH + H+ (R02103, EC 1.17.1.4). Catalysed by xanthine dehydrogenase molybdenum-binding subunit: xdhA; xanthine dehydrogenase YagR molybdenum-binding subunit: yagR; xanthine dehydrogenase YagS FAD-binding subunit: yagS; xanthine dehydrogenase FAD-binding subunit: xdhB; xanthine dehydrogenase iron-sulfur-binding subunit: xdhC; xanthine dehydrogenase YagT iron-sulfur-binding subunit: yagT.

## Reaction sequence 6
1. IMP => N6-(1,2-Dicarboxyethyl)-AMP. GTP + IMP + L-Aspartate <=> GDP + Orthophosphate + N6-(1,2-Dicarboxyethyl)-AMP (R01135, EC 6.3.4.4). Catalysed by adenylosuccinate synthase: purA (ECB_04044).
2. N6-(1,2-Dicarboxyethyl)-AMP => AMP. N6-(1,2-Dicarboxyethyl)-AMP <=> Fumarate + AMP (R01083, EC 4.3.2.2). Catalysed by adenylosuccinate lyase: purB (ECB_01129).
3. AMP <=> ADP. ATP + AMP <=> 2 ADP (R00127, EC 2.7.4.3). Catalysed by adenylate kinase: adk (ECB_00425).
4. ADP <=> ATP. ATP + NDP <=> ADP + Nucleoside triphosphate (R00331, EC 2.7.4.6). Catalysed by nucleoside-diphosphate kinase: ndk.

## Reaction sequence 7
1. GMP => Guanosine. GMP + H2O <=> Guanosine + Orthophosphate (R01227, EC 3.1.3.5, 3.1.3.-). Catalysed by 5'-nucleotidase: nagD; 5'/3'-nucleotidase: surE; 5'-nucleotidase / UDP-sugar diphosphatase: ushA; GMP/IMP 5'-nucleotidase: yrfG.
2. Guanosine <=> Guanine. Guanosine + Orthophosphate <=> Guanine + alpha-D-Ribose 1-phosphate (R02147, EC 2.4.2.1). Catalysed by purine-nucleoside phosphorylase: deoD; purine-nucleoside/S-methyl-5'-thioadenosine phosphorylase / adenosine deaminase: yfiH; purine/pyrimidine-nucleoside phosphorylase: yaiE.
3. Guanine => Xanthine. Guanine + H2O <=> Xanthine + Ammonia (R01676, EC 3.5.4.3). Catalysed by guanine deaminase: guaD (ECB_02716).
4. Xanthine => Urate. Reaction R02103 (xdhA, yagR, yagS, xdhB, xdhC, yagT), as in step 7 of reaction sequence 5.

## Further reactions
  AMP => Adenine. AMP + H2O <=> Adenine + D-Ribose 5-phosphate (R00182, EC 3.2.2.4). Catalysed by AMP nucleosidase: amn (ECB_01894); pyrimidine/purine-5'-nucleotide nucleosidase: ygdH (ECB_02640).
  Adenine <=> AMP. AMP + Diphosphate <=> Adenine + 5-Phospho-alpha-D-ribose 1-diphosphate (R00190, EC 2.4.2.7). Catalysed by adenine phosphoribosyltransferase: apt (ECB_00420).
  Adenine => Hypoxanthine. Adenine + H2O <=> Hypoxanthine + Ammonia (R01244, EC 3.5.4.2). Catalysed by adenine deaminase: ade (ECB_03549).
  Hypoxanthine => IMP. IMP + Diphosphate <=> Hypoxanthine + 5-Phospho-alpha-D-ribose 1-diphosphate (R01132, EC 2.4.2.8). Catalysed by hypoxanthine phosphoribosyltransferase: hpt (ECB_00124).
  GMP => IMP. IMP + Ammonia + NADP+ <=> GMP + NADPH + H+ (R01134, EC 1.7.1.7). Catalysed by GMP reductase: guaC (ECB_00104).
  dGTP => Deoxyguanosine. dGTP + H2O <=> Deoxyguanosine + Triphosphate (R01856, EC 3.1.5.1). Catalysed by dGTPase: dgt (ECB_00159).
  dGMP => Deoxyguanosine. dGMP + H2O <=> Deoxyguanosine + Orthophosphate (R01968, EC 3.1.3.5, 3.1.3.89). Catalysed by 5'-nucleotidase: nagD; 5'/3'-nucleotidase: surE; 5'-deoxynucleotidase: yfbR (ECB_02216); 5'-nucleotidase / UDP-sugar diphosphatase: ushA.
  Deoxyguanosine <=> Guanine. Deoxyguanosine + Orthophosphate <=> Guanine + 2-Deoxy-D-ribose 1-phosphate (R01969, EC 2.4.2.1). Catalysed by purine-nucleoside phosphorylase: deoD.
  Guanine => GMP. GMP + Diphosphate <=> Guanine + 5-Phospho-alpha-D-ribose 1-diphosphate (R01229, EC 2.4.2.22, 2.4.2.8). Catalysed by hypoxanthine phosphoribosyltransferase: hpt; xanthine phosphoribosyltransferase: gpt (ECB_00233).
  dGMP <=> dGDP. ATP + dGMP <=> ADP + dGDP (R02090, EC 2.7.4.8). Catalysed by guanylate kinase: gmk.
  CMP => Cytosine. CMP + H2O <=> Cytosine + D-Ribose 5-phosphate (R00510, EC 3.2.2.10). Catalysed by pyrimidine/purine-5'-nucleotide nucleosidase: ygdH.
  Cytosine => Uracil. Cytosine + H2O <=> Uracil + Ammonia (R00974, EC 3.5.4.1). Catalysed by cytosine/creatinine deaminase: codA (ECB_00291).
  Uracil => UMP. UMP + Diphosphate <=> Uracil + 5-Phospho-alpha-D-ribose 1-diphosphate (R00966, EC 2.4.2.9). Catalysed by uracil phosphoribosyltransferase: upp (ECB_02390).
  UMP => Uridine. UMP + H2O <=> Uridine + Orthophosphate (R00963, EC 3.1.3.5, 3.1.3.-). Catalysed by 5'-nucleotidase: nagD; 5'/3'-nucleotidase: surE; pyrimidine 5'-nucleotidase: yjjG (ECB_04249); 5'-nucleotidase / UDP-sugar diphosphatase: ushA.
  Uridine => UMP. ATP + Uridine <=> ADP + UMP (R00964, EC 2.7.1.48). Catalysed by uridine kinase: udk (ECB_01972).
  UMP => Uracil. UMP + H2O <=> Uracil + D-Ribose 5-phosphate (R12955, EC 3.2.2.10). Catalysed by pyrimidine/purine-5'-nucleotide nucleosidase: ygdH.
  Uridine => UMP. GTP + Uridine <=> GDP + UMP (R00968, EC 2.7.1.48). Catalysed by uridine kinase: udk.
  Uridine => Uracil. Uridine + H2O <=> Uracil + D-Ribose (R01080, EC 3.2.2.8). Catalysed by pyrimidine-specific ribonucleoside hydrolase: rihA (ECB_00617); ribosylpyrimidine nucleosidase: rihB (ECB_02091); non-specific riboncleoside hydrolase: rihC (ECB_00034).
  Uridine <=> Uracil. Uridine + Orthophosphate <=> Uracil + alpha-D-Ribose 1-phosphate (R01876, EC 2.4.2.2, 2.4.2.3). Catalysed by uridine phosphorylase: udp (ECB_03718); purine/pyrimidine-nucleoside phosphorylase: yaiE.
  CMP => Cytidine. CMP + H2O <=> Cytidine + Orthophosphate (R00511, EC 3.1.3.5, 3.1.3.-). Catalysed by 5'-nucleotidase: nagD; 5'/3'-nucleotidase: surE; pyrimidine 5'-nucleotidase: yjjG; 5'-nucleotidase / UDP-sugar diphosphatase: ushA.
  Cytidine => CMP. ATP + Cytidine <=> ADP + CMP (R00513, EC 2.7.1.48). Catalysed by uridine kinase: udk.
  CMP <=> CDP. ATP + CMP <=> ADP + CDP (R00512, EC 2.7.4.25). Catalysed by CMP/dCMP kinase: cmk (ECB_00914).
  Cytidine => CMP. GTP + Cytidine <=> GDP + CMP (R00517, EC 2.7.1.48). Catalysed by uridine kinase: udk.
  Cytidine => Uridine. Cytidine + H2O <=> Uridine + Ammonia (R01878, EC 3.5.4.5). Catalysed by cytidine deaminase: cdd (ECB_02072).
  Cytidine => Cytosine. Cytidine + H2O <=> Cytosine + D-Ribose (R02137, EC 3.2.2.8). Catalysed by pyrimidine-specific ribonucleoside hydrolase: rihA; ribosylpyrimidine nucleosidase: rihB; non-specific riboncleoside hydrolase: rihC.
  Cytidine <=> Cytosine. Cytidine + Orthophosphate <=> Cytosine + alpha-D-Ribose 1-phosphate (R02296, EC 2.4.2.2). Catalysed by purine/pyrimidine-nucleoside phosphorylase: yaiE.
  dCTP => dCMP. dCTP + H2O <=> dCMP + Diphosphate (R01668, EC 3.6.1.65). Catalysed by (d)CTP diphosphatase: nudG (ECB_01728).
  dUMP => dUDP. ATP + dUMP <=> ADP + dUDP (R02098, EC 2.7.4.9). Catalysed by dTMP kinase: tmk.
  dUMP => Deoxyuridine. dUMP + H2O <=> Deoxyuridine + Orthophosphate (R02102, EC 3.1.3.5, 3.1.3.89, 3.1.3.-). Catalysed by 5'-nucleotidase: nagD; 5'/3'-nucleotidase: surE; 5'-deoxynucleotidase: yfbR; pyrimidine 5'-nucleotidase: yjjG; 5'-nucleotidase / UDP-sugar diphosphatase: ushA.
  Deoxyuridine => dUMP. ATP + Deoxyuridine <=> ADP + dUMP (R02099, EC 2.7.1.21). Catalysed by thymidine kinase: tdk (ECB_01214).
  dCMP => Deoxycytidine. dCMP + H2O <=> Deoxycytidine + Orthophosphate (R01664, EC 3.1.3.5, 3.1.3.89, 3.1.3.-). Catalysed by 5'-nucleotidase: nagD; 5'/3'-nucleotidase: surE; 5'-deoxynucleotidase: yfbR; pyrimidine 5'-nucleotidase: yjjG; 5'-nucleotidase / UDP-sugar diphosphatase: ushA.
  dCMP <=> dCDP. ATP + dCMP <=> ADP + dCDP (R01665, EC 2.7.4.25). Catalysed by CMP/dCMP kinase: cmk.
  Deoxycytidine => Deoxyuridine. Deoxycytidine + H2O <=> Deoxyuridine + Ammonia (R02485, EC 3.5.4.5). Catalysed by cytidine deaminase: cdd.
  dCTP => dUTP. dCTP + H2O <=> dUTP + Ammonia (R02325, EC 3.5.4.13). Catalysed by dCTP deaminase: dcd (ECB_01971).
  dTMP => Thymidine. dTMP + H2O <=> Thymidine + Orthophosphate (R01569, EC 3.1.3.5, 3.1.3.89, 3.1.3.-). Catalysed by 5'-nucleotidase: nagD; 5'/3'-nucleotidase: surE; 5'-deoxynucleotidase: yfbR; pyrimidine 5'-nucleotidase: yjjG; 5'-nucleotidase / UDP-sugar diphosphatase: ushA.
  Thymidine => dTMP. ATP + Thymidine <=> ADP + dTMP (R01567, EC 2.7.1.21). Catalysed by thymidine kinase: tdk.
  dTMP => Thymine. dTMP + H2O <=> Thymine + 2-Deoxy-D-ribose 1-phosphate (R12956, EC 3.2.2.10). Catalysed by pyrimidine/purine-5'-nucleotide nucleosidase: ygdH.
  Thymidine <=> Thymine. Thymidine + Orthophosphate <=> Thymine + 2-Deoxy-D-ribose 1-phosphate (R01570, EC 2.4.2.2, 2.4.2.4). Catalysed by thymidine phosphorylase: deoA (ECB_04258); purine/pyrimidine-nucleoside phosphorylase: yaiE.
  dTTP => dTMP. dTTP + H2O <=> dTMP + Diphosphate (R11323, EC 3.6.1.9, 3.6.1.-). Catalysed by nucleoside triphosphate diphosphatase: mazG (ECB_02626); nucleoside triphosphate pyrophosphatase: yhdE (ECB_03107).
  Inosine <=> IMP. ATP + Inosine <=> ADP + IMP (R01131, EC 2.7.1.73). Catalysed by inosine kinase: gsk (ECB_00428).
  Adenosine <=> Adenine. Adenosine + Orthophosphate <=> Adenine + alpha-D-Ribose 1-phosphate (R01561, EC 2.4.2.1). Catalysed by purine-nucleoside phosphorylase: deoD; purine-nucleoside/S-methyl-5'-thioadenosine phosphorylase / adenosine deaminase: yfiH; purine/pyrimidine-nucleoside phosphorylase: yaiE.
  Xanthine => Xanthosine 5'-phosphate. Xanthosine 5'-phosphate + Diphosphate <=> Xanthine + 5-Phospho-alpha-D-ribose 1-diphosphate (R02142, EC 2.4.2.22, 2.4.2.8). Catalysed by hypoxanthine phosphoribosyltransferase: hpt; xanthine phosphoribosyltransferase: gpt.
  Xanthosine 5'-phosphate => Xanthosine. Xanthosine 5'-phosphate + H2O <=> Xanthosine + Orthophosphate (R02719, EC 3.1.3.5). Catalysed by 5'-nucleotidase: nagD; 5'/3'-nucleotidase: surE; 5'-nucleotidase / UDP-sugar diphosphatase: ushA.
  Xanthosine <=> Xanthine. Xanthosine + Orthophosphate <=> Xanthine + alpha-D-Ribose 1-phosphate (R02297, EC 2.4.2.1). Catalysed by purine-nucleoside phosphorylase: deoD; purine/pyrimidine-nucleoside phosphorylase: yaiE.
  ATP => AMP. ATP + H2O <=> AMP + Diphosphate (R00087, EC 3.6.1.9). Catalysed by nucleoside triphosphate diphosphatase: mazG.
  ATP => dATP. ATP + Formate <=> dATP + CO2 + H2O (R11634, EC 1.1.98.6). Catalysed by ribonucleoside-triphosphate reductase (formate): nrdD (ECB_04106).
  GTP => GMP. GTP + H2O <=> GMP + Diphosphate (R00426, EC 3.6.1.9). Catalysed by nucleoside triphosphate diphosphatase: mazG.
  GTP => dGTP. GTP + Formate <=> dGTP + CO2 + H2O (R11633, EC 1.1.98.6). Catalysed by ribonucleoside-triphosphate reductase (formate): nrdD.
  UTP => UMP. UTP + H2O <=> UMP + Diphosphate (R00662, EC 3.6.1.9, 3.6.1.-). Catalysed by nucleoside triphosphate diphosphatase: mazG; nucleoside triphosphate pyrophosphatase: yhdE; UTP pyrophosphatase: ygjP (ECB_02954).
  UTP => dUTP. UTP + Formate <=> dUTP + CO2 + H2O (R11635, EC 1.1.98.6). Catalysed by ribonucleoside-triphosphate reductase (formate): nrdD.
  CTP => CMP. CTP + H2O <=> CMP + Diphosphate (R00515, EC 3.6.1.65, 3.6.1.9, 3.6.1.-). Catalysed by nucleoside triphosphate diphosphatase: mazG; nucleoside triphosphate pyrophosphatase: yhdE; (d)CTP diphosphatase: nudG.
  CTP => dCTP. CTP + Formate <=> dCTP + CO2 + H2O (R11636, EC 1.1.98.6). Catalysed by ribonucleoside-triphosphate reductase (formate): nrdD.
  Guanosine <=> GMP. ATP + Guanosine <=> ADP + GMP (R01228, EC 2.7.1.73). Catalysed by inosine kinase: gsk.
  XTP => Xanthosine 5'-phosphate. XTP + H2O <=> Xanthosine 5'-phosphate + Diphosphate (R02720, EC 3.6.1.66). Catalysed by XTP/dITP diphosphohydrolase: yggV (ECB_02784).
  dIDP <=> dITP. ATP + dIDP <=> ADP + dITP (R03530, EC 2.7.4.6). Catalysed by nucleoside-diphosphate kinase: ndk.
  dITP => 2'-Deoxyinosine 5'-phosphate. dITP + H2O <=> 2'-Deoxyinosine 5'-phosphate + Diphosphate (R03531, EC 3.6.1.66). Catalysed by XTP/dITP diphosphohydrolase: yggV.
  2'-Deoxyinosine 5'-phosphate => Deoxyinosine. 2'-Deoxyinosine 5'-phosphate + H2O <=> Deoxyinosine + Orthophosphate (R12958, EC 3.1.3.5, 3.1.3.89). Catalysed by 5'-nucleotidase: nagD; 5'/3'-nucleotidase: surE; 5'-deoxynucleotidase: yfbR; 5'-nucleotidase / UDP-sugar diphosphatase: ushA.
  Deoxyinosine <=> Hypoxanthine. Deoxyinosine + Orthophosphate <=> Hypoxanthine + 2-Deoxy-D-ribose 1-phosphate (R02748, EC 2.4.2.1). Catalysed by purine-nucleoside phosphorylase: deoD.
  XTP => XDP. XTP + H2O <=> XDP + Orthophosphate (R12589, EC 3.6.1.73). Catalysed by inosine/xanthosine triphosphatase: yjjX (ECB_04270).
  ITP => IDP. ITP + H2O <=> IDP + Orthophosphate (R00719, EC 3.6.1.73). Catalysed by inosine/xanthosine triphosphatase: yjjX.
  IDP <=> ITP. ATP + IDP <=> ADP + ITP (R00722, EC 2.7.4.6). Catalysed by nucleoside-diphosphate kinase: ndk.
  dAMP <=> dADP. ATP + dAMP <=> ADP + dADP (R01547, EC 2.7.4.3). Catalysed by adenylate kinase: adk.
  dAMP => Deoxyadenosine. dAMP + H2O <=> Deoxyadenosine + Orthophosphate (R02088, EC 3.1.3.5, 3.1.3.89). Catalysed by 5'-nucleotidase: nagD; 5'/3'-nucleotidase: surE; 5'-deoxynucleotidase: yfbR; 5'-nucleotidase / UDP-sugar diphosphatase: ushA.
  Deoxyadenosine => Deoxyinosine. Deoxyadenosine + H2O <=> Deoxyinosine + Ammonia (R02556, EC 3.5.4.4). Catalysed by adenosine deaminase: add.
  Deoxyadenosine <=> Adenine. Deoxyadenosine + Orthophosphate <=> Adenine + 2-Deoxy-D-ribose 1-phosphate (R02557, EC 2.4.2.1). Catalysed by purine-nucleoside phosphorylase: deoD.

This pathway is Nucleotide metabolism - Escherichia coli B REL606.
KEGG pathway ebr01232
Class: Pathway map

## Modules complete in this genome
  Adenine ribonucleotide biosynthesis, IMP => ADP,ATP (M00049)
  Guanine ribonucleotide biosynthesis, IMP => GDP,GTP (M00050)
  Pyrimidine ribonucleotide biosynthesis, UMP => UDP/UTP,CDP/CTP (M00052)
  Deoxyribonucleotide biosynthesis, ADP/GDP/CDP/UDP => dATP/dGTP/dCTP/dUTP (M00053)
  Pyrimidine deoxyribonucleotide biosynthesis, UDP => dTTP (M00938)
  Guanine ribonucleotide degradation, GMP => Urate (M00959)
  Adenine ribonucleotide degradation, AMP => Urate (M00958)
